One subsystem of AA2 (Toepfer-Lab/C7-maize-syncom), a genome-scale metabolic model of an organism or community that the file does not name: 12 reactions and 13 genes.
The model file names no subsystems; reactions are grouped by the subsystem or pathway that their identifiers have in BiGG, VMH, KEGG or MetaCyc, so a group may be only a fragment of its pathway.

reaction | equation | compartment | EC | gene rule | PMID
L-arginine transport via ABC system | L-Arginine [extracellular space] + ATP [cytosol] + H2O [cytosol] -> ADP [cytosol] + L-Arginine [cytosol] + H+ [cytosol] + Phosphate [cytosol] | several | 3.6.3.21 | WP_079210942.1 or WP_079212883.1 or WP_079213646.1 or (WP_079212883.1 and WP_079213646.1) | -
L-asparagine transport via ABC system | L-Asparagine [extracellular space] + ATP [cytosol] + H2O [cytosol] -> ADP [cytosol] + L-Asparagine [cytosol] + H+ [cytosol] + Phosphate [cytosol] | several | - | WP_079210942.1 or WP_079212883.1 or WP_079213646.1 | -
Glycine transport via ABC system | ATP [cytosol] + Glycine [extracellular space] + H2O [cytosol] -> ADP [cytosol] + Glycine [cytosol] + H+ [cytosol] + Phosphate [cytosol] | several | - | WP_079210942.1 or WP_079212883.1 or WP_079213646.1 | -
L-lysine transport via ABC system | ATP [cytosol] + H2O [cytosol] + L-Lysine [extracellular space] -> ADP [cytosol] + H+ [cytosol] + L-Lysine [cytosol] + Phosphate [cytosol] | several | 3.6.3.21 | WP_079210942.1 or WP_079212883.1 or WP_079213646.1 | -
NAabc | ATP [cytosol] + H2O [cytosol] + Sodium [extracellular space] -> ADP [cytosol] + H+ [cytosol] + Sodium [cytosol] + Phosphate [cytosol] | several | - | WP_079212046.1 | -
NO3abc | ATP [cytosol] + H2O [cytosol] + Nitrate [extracellular space] -> ADP [cytosol] + H+ [cytosol] + Nitrate [cytosol] + Phosphate [cytosol] | several | - | WP_079211010.1 or WP_079211466.1 or (WP_007873375.1 and WP_079211438.1) | -
PHEabc | ATP [cytosol] + H2O [cytosol] + L-Phenylalanine [extracellular space] -> ADP [cytosol] + H+ [cytosol] + L-Phenylalanine [cytosol] + Phosphate [cytosol] | several | - | WP_079210942.1 or WP_079212883.1 or WP_079213646.1 | -
Raffinose transport via ABC system (import) | ATP [cytosol] + H2O [cytosol] + Raffinose [extracellular space] -> ADP [cytosol] + H+ [cytosol] + Phosphate [cytosol] + Raffinose [cytosol] | several | - | WP_007879589.1 and WP_079213725.1 | -
L-serine transport via ABC system | ATP [cytosol] + H2O [cytosol] + L-Serine [extracellular space] -> ADP [cytosol] + H+ [cytosol] + Phosphate [cytosol] + L-Serine [cytosol] | several | - | WP_079210942.1 or WP_079212883.1 or WP_079213646.1 | -
L-threonine transport via ABC system | ATP [cytosol] + H2O [cytosol] + L-Threonine [extracellular space] -> ADP [cytosol] + H+ [cytosol] + Phosphate [cytosol] + L-Threonine [cytosol] | several | - | WP_079210942.1 or WP_079212883.1 or WP_079213646.1 or (WP_007879290.1 and WP_039860196.1 and WP_064320956.1) | -
TRPabc | ATP [cytosol] + H2O [cytosol] + L-Tryptophan [extracellular space] -> ADP [cytosol] + H+ [cytosol] + Phosphate [cytosol] + L-Tryptophan [cytosol] | several | - | WP_079210942.1 or WP_079212883.1 or WP_079213646.1 | -
TYRabc | ATP [cytosol] + H2O [cytosol] + L-Tyrosine [extracellular space] -> ADP [cytosol] + H+ [cytosol] + Phosphate [cytosol] + L-Tyrosine [cytosol] | several | - | WP_079210942.1 or WP_079212883.1 or WP_079213646.1 | -

Subsystem: ATP-driven transport